# Cardiolipin Biosynthesis CL(i-13:0/14:0/i-14:0/i-18:0) (SMP0231517, PW233260)

Organism: Homo sapiens
Category: Metabolite Pathway / Metabolic

## Description
Cardiolipin (CL) is an important component of the inner mitochondrial membrane where it constitutes about 20% of the total lipid composition. It is essential for the optimal function of numerous enzymes that are involved in mitochondrial energy metabolism (Wikipedia). Cardiolipin biosynthesis occurs mainly in the mitochondria, but there also exists an alternative synthesis route for CDP-diacylglycerol that takes place in the endoplasmic reticulum. This second route may supplement this pathway. All membrane-localized enzymes are coloured dark green in the image. First, dihydroxyacetone phosphate (or glycerone phosphate) from glycolysis is used by the cytosolic enzyme glycerol-3-phosphate dehydrogenase [NAD(+)] to synthesize sn-glycerol 3-phosphate. Second, the mitochondrial outer membrane enzyme glycerol-3-phosphate acyltransferase esterifies an acyl-group to the sn-1 position of sn-glycerol 3-phosphate to form 1-acyl-sn-glycerol 3-phosphate (lysophosphatidic acid or LPA). Third, the enzyme 1-acyl-sn-glycerol-3-phosphate acyltransferase converts LPA into phosphatidic acid (PA or 1,2-diacyl-sn-glycerol 3-phosphate) by esterifying an acyl-group to the sn-2 position of the glycerol backbone. PA is then transferred to the inner mitochondrial membrane to continue cardiolipin synthesis. Fourth, magnesium-dependent phosphatidate cytidylyltransferase catalyzes the conversion of PA into CDP-diacylglycerol. Fifth, CDP-diacylglycerol--glycerol-3-phosphate 3-phosphatidyltransferase synthesizes phosphatidylglycerophosphate (PGP). Sixth, phosphatidylglycerophosphatase and protein-tyrosine phosphatase dephosphorylates PGP to form phosphatidylglycerol (PG). Last, cardiolipin synthase catalyzes the synthesis of cardiolipin by transferring a phosphatidyl group from a second CDP-diacylglycerol to PG. It requires a divalent metal cation cofactor.

## Proteins
Glycerol-3-phosphate dehydrogenase [NAD(+)], cytoplasmic (GPD1, P21695); 1-Acyl-sn-glycerol-3-phosphate acyltransferase epsilon (AGPAT5, Q9NUQ2); Phosphatidate cytidylyltransferase 2 (CDS2, O95674); CDP-diacylglycerol--glycerol-3-phosphate 3-phosphatidyltransferase, mitochondrial (PGS1, Q32NB8); Phosphatidylglycerophosphatase and protein-tyrosine phosphatase 1 (PTPMT1, Q8WUK0); Cardiolipin synthase (CRLS1, Q9UJA2); Glycerol-3-phosphate acyltransferase

## Genes in the diagram
GPAM

## Metabolites
CDP-DG(i-14:0/i-18:0); Coenzyme A; Cytidine monophosphate; Cytidine triphosphate; Dihydroxyacetone phosphate; Glycerol 3-phosphate; Hydrogen Ion; Isotridecanoyl-CoA; LysoPA(i-13:0/0:0); NAD; NADH; PG(16:0/16:0); Phosphate; Pyrophosphate; Tetradecanoyl-CoA ; Water

## Reactions among these elements
1. Dihydroxyacetone phosphate + NADH => Glycerol 3-phosphate + NAD; catalysed by Glycerol-3-phosphate dehydrogenase [NAD(+)], cytoplasmic (GPD1)
2. Isotridecanoyl-CoA + Glycerol 3-phosphate => Coenzyme A + LysoPA(i-13:0/0:0); catalysed by Glycerol-3-phosphate acyltransferase (GPAM)

## References
PMID 16678169, PMID 21173190, PMID 22409430, PMID 18238778, PMID 16460752, PMID 24549054, PMID 7772607, PMID 14702039, PMID 17974005